Exchange and demand reactions in Aliivibrio salmonicida
Subsystem of Aliivibrio_salmonicida_A_A32_bc76_testmultiplegenomes (TheMEMOLab/SalmonMicrobialGenomeAtlas_SMGA), a genome-scale metabolic model of Aliivibrio salmonicida. It holds 9 reactions.

Boundary reactions, extracellular space, both ways: 2 Aminoethyl phosphonate; N-Acetylmuramate; L-Ascorbate; Methane; Enterochelin; Fe-enterobactin; 2(alpha-D-Mannosyl)-D-glycerate; Tungstate.

Boundary reactions, cytosol, both ways: S-Adenosyl-4-methylthio-2-oxobutanoate.